One subsystem of GCF_964250425.1 (pascalaldo/bigg_models_data), a genome-scale metabolic model of an organism or community that the file does not name: 19 reactions and 7 genes.
The model file names no subsystems; reactions are grouped by the subsystem or pathway that their identifiers have in BiGG, VMH, KEGG or MetaCyc, so a group may be only a fragment of its pathway.

1. DATP:uridine 5'-phosphotransferase, EC 2.7.1.48
   DATP + Uridine => DADP + H+ + UMP  (cytosol)
   Genes: CLOINNGCF_964250425_10105

2. DCMP deaminase, EC 3.5.4.12
   DCMP + H2O + H+ => DUMP + Ammonium  (cytosol)
   Genes: CLOINNGCF_964250425_00215 or CLOINNGCF_964250425_02560

3. DGTP:uridine 5'-phosphotransferase, EC 2.7.1.48
   DGTP + Uridine => DGDP + H+ + UMP  (cytosol)
   Genes: CLOINNGCF_964250425_10105

4. DTTP:uridine 5'-phosphotransferase, EC 2.7.1.48
   DTTP + Uridine => DTDP + H+ + UMP  (cytosol)
   Genes: CLOINNGCF_964250425_10105

5. Pyrimidine-nucleoside phosphorylase (cytosine), EC 2.4.2.2
   Cytosine + Alpha-D-Ribose 1-phosphate <=> Cytidine + Phosphate  (cytosol)
   Genes: CLOINNGCF_964250425_01215

6. DATP:cytidine 5'-phosphotransferase, EC 2.7.1.48
   Cytidine + DATP => CMP + DADP + H+  (cytosol)
   Genes: CLOINNGCF_964250425_10105

7. DCTP:cytidine 5'-phosphotransferase, EC 2.7.1.48
   Cytidine + DCTP => CMP + DCDP + H+  (cytosol)
   Genes: CLOINNGCF_964250425_10105

8. DGTP:cytidine 5'-phosphotransferase, EC 2.7.1.48
   Cytidine + DGTP => CMP + DGDP + H+  (cytosol)
   Genes: CLOINNGCF_964250425_10105

9. DTTP:cytidine 5'-phosphotransferase, EC 2.7.1.48
   Cytidine + DTTP => CMP + DTDP + H+  (cytosol)
   Genes: CLOINNGCF_964250425_10105

10. DUTP:cytidine 5'-phosphotransferase, EC 2.7.1.48
   Cytidine + DUTP <=> CMP + DUDP + H+  (cytosol)
   Genes: CLOINNGCF_964250425_10105

11. ITP:cytidine 5'-phosphotransferase, EC 2.7.1.48
   Cytidine + ITP => CMP + H+ + IDP  (cytosol)
   Genes: CLOINNGCF_964250425_10105 or CLOINNGCF_964250425_15560

12. Pyruvate kinase(5), EC 2.7.1.40
   H+ + IDP + Phosphoenolpyruvate => ITP + Pyruvate  (cytosol)
   Genes: CLOINNGCF_964250425_14335

13. Uridine kinase (ITP:Uridine), EC 2.7.1.48
   ITP + Uridine => H+ + IDP + UMP  (cytosol)
   Genes: CLOINNGCF_964250425_10105 or CLOINNGCF_964250425_15560

14. UTP:cytidine 5'-phosphotransferase, EC 2.7.1.48
   Cytidine + UTP => CMP + H+ + UDP  (cytosol)
   Genes: CLOINNGCF_964250425_10105

15. RNTR3_2
   CTP + Reduced FMN => DCTP + FMN C17H19N4O9P + H2O  (cytosol)
   Genes: CLOINNGCF_964250425_08510

16. DCTP:uridine 5'-phosphotransferase, EC 2.7.1.48
   DCTP + Uridine => DCDP + H+ + UMP  (cytosol)
   Genes: CLOINNGCF_964250425_10105

17. RNTR4_2
   Reduced FMN + UTP => DUTP + FMN C17H19N4O9P + H2O  (cytosol)
   Genes: CLOINNGCF_964250425_08510

18. DUTP:uridine 5'-phosphotransferase, EC 2.7.1.48
   DUTP + Uridine => DUDP + H+ + UMP  (cytosol)
   Genes: CLOINNGCF_964250425_10105

19. UTP:uridine 5'-phosphotransferase, EC 2.7.1.48
   Uridine + UTP => H+ + UDP + UMP  (cytosol)
   Genes: CLOINNGCF_964250425_10105

Subsystem: Pyrimidine metabolism